One subsystem of Path2Models BMID000000141931, a genome-scale metabolic model of Gallionella capsiferriformans (strain ES-2): 16 reactions and 27 genes.
The model assigns no subsystems; reactions are grouped by the KEGG pathway of their KEGG reaction, so a group may be only a fragment of its pathway. Arrows are two-way because the pipeline did not curate directions.

1. ATP:L-aspartate 4-phosphotransferase, EC 2.7.2.4
   ATP + L-aspartate(1-) <=> 4-phosphonato-L-aspartic acid(2-) + ADP  (intracellular)
   Genes: Galf_1650 or MetaCyc_GHXI_1697_MONOMER

2. L-Aspartate-4-semialdehyde:NADP+ oxidoreductase (phosphorylating), EC 1.2.1.11
   H(+) + 4-phosphonato-L-aspartic acid(2-) + NADPH <=> L-aspartate 4-semialdehyde + NADP(+) + phosphate  (intracellular)
   Genes: Galf_0494 or MetaCyc_GHXI_509_MONOMER

3. L-Homoserine:NAD+ oxidoreductase, EC 1.1.1.3
   H(+) + NADH(2-) + L-aspartate 4-semialdehyde <=> L-homoserine zwitterion + NAD(+)  (intracellular)
   Genes: Galf_1820

4. L-homoserine:NADP+ oxidoreductase, EC 1.1.1.3
   H(+) + L-aspartate 4-semialdehyde + NADPH <=> L-homoserine zwitterion + NADP(+)  (intracellular)
   Genes: Galf_1820 or MetaCyc_GHXI_1871_MONOMER

5. 2,3,4,5-Tetrahydrodipicolinate:NADP+ oxidoreductase, EC 1.3.1.26
   H(+) + NADPH + (S)-2,3-dihydrodipicolinate <=> (S)-2,3,4,5-tetrahydrodipicolinate(2-) + NADP(+)  (intracellular)
   Genes: Galf_0798 or Galf_1660 or Galf_2152

6. 2,3,4,5-Tetrahydrodipicolinate:NAD+ oxidoreductase, EC 1.3.1.26
   H(+) + NADH(2-) + (S)-2,3-dihydrodipicolinate <=> (S)-2,3,4,5-tetrahydrodipicolinate(2-) + NAD(+)  (intracellular)
   Genes: Galf_0798 or Galf_1660 or Galf_2152

7. Succinyl-CoA:2,3,4,5-tetrahydropyridine-2,6-dicarboxylate N-succinyltransferase, EC 2.3.1.117
   H2O + (S)-2,3,4,5-tetrahydrodipicolinate(2-) + succinyl-CoA(5-) <=> CoA + L-2-succinylamino-6-oxoheptanedioate(3-)  (intracellular)
   Genes: Galf_1726

8. N-Succinyl-L-2,6-diaminoheptanedioate:2-oxoglutarate amino-transferase, EC 2.6.1.17
   L-2-succinylamino-6-oxoheptanedioate(3-) + L-glutamate <=> N-(3-carboxylatopropionyl)-LL-2,6-diaminopimelate(2-) + 2-oxoglutarate  (intracellular)
   Genes: Galf_1515 or Galf_1725 or MetaCyc_GHXI_1775_MONOMER

9. N-Succinyl-LL-2,6-diaminoheptanedioate amidohydrolase, EC 3.5.1.18
   succinate(2-) + (2S,6S)-2,6-diaminopimelic acid dizwitterion <=> N-(3-carboxylatopropionyl)-LL-2,6-diaminopimelate(2-) + H2O  (intracellular)
   Genes: Galf_1729 or MetaCyc_GHXI_1779_MONOMER

10. R04336, EC 3.5.99.-
   H(+) + H2O + (S)-2,3,4,5-tetrahydrodipicolinate(2-) <=> (S)-2-amino-6-oxopimelate  (intracellular)

11. L-aspartate-4-semialdehyde hydro-lyase [adding pyruvate and cyclizing; (2S,4S)-4-hydroxy-2,3,4,5-tetrahydrodipicolinate-forming], EC 4.3.3.-, 4.3.3.7
   pyruvate + L-aspartate 4-semialdehyde <=> H(+) + H2O + (4S)-4-hydroxy-2,3,4,5-tetrahydro-(2S)-dipicolinate  (intracellular)
   Genes: Galf_2201 or MetaCyc_GHXI_2257_MONOMER

12. UDP-N-acetylmuramoyl-L-alanyl-D-glutamyl-meso-2,6-diaminoheptanedioate:D-alanyl-D-alanine ligase(ADP-forming), EC 6.3.2.10, 6.3.2.15
   H(+) + UDP-N-acetylmuramoyl-L-alanyl-D-glutamyl-6-carboxy-L-lysyl-D-alanyl-D-alanine + ADP + phosphate <=> UDP-N-acetylmuramoyl-L-alanyl-D-gamma-glutamyl-meso-2,6-diaminoheptanedioate(4-) + ATP + D-alanyl-D-alanine  (intracellular)
   Genes: Galf_0330 or MetaCyc_GHXI_342_MONOMER

13. UDP-N-acetylmuramoyl-L-alanyl-D-glutamate:(L)-meso-2,6-diaminoheptanedioate gamma-ligase (ADP-forming), EC 6.3.2.13
   H(+) + UDP-N-acetylmuramoyl-L-alanyl-D-gamma-glutamyl-meso-2,6-diaminoheptanedioate(4-) + ADP + phosphate <=> ATP + meso-2,6-diaminopimelic acid dizwitterion + UDP-N-acetylmuramoyl-L-alanyl-D-glutamate(4-)  (intracellular)
   Genes: Galf_0329 or MetaCyc_GHXI_341_MONOMER

14. LL-2,6-Diaminoheptanedioate 2-epimerase, EC 5.1.1.7
   (2S,6S)-2,6-diaminopimelic acid dizwitterion <=> meso-2,6-diaminopimelic acid dizwitterion  (intracellular)
   Genes: Galf_2686 or MetaCyc_GHXI_2746_MONOMER

15. meso-2,6-diaminoheptanedioate carboxy-lyase (L-lysine-forming), EC 4.1.1.20
   H(+) + meso-2,6-diaminopimelic acid dizwitterion <=> CO(2) + L-lysinium(1+)  (intracellular)
   Genes: Galf_2094 or MetaCyc_GHXI_2149_MONOMER

16. 2-Hydroxybutane-1,2,4-tricarboxylate hydro-lyase, EC 4.2.1.114, 4.2.1.36, 4.2.1.79
   H2O + but-1-ene-1,2,4-tricarboxylate <=> (2R)-homocitrate  (intracellular)
   Genes: Galf_0095 or Galf_1209

Genes: Galf_1650, MetaCyc_GHXI_1697_MONOMER, Galf_0494, MetaCyc_GHXI_509_MONOMER, Galf_1820, MetaCyc_GHXI_1871_MONOMER, Galf_0330, MetaCyc_GHXI_342_MONOMER, Galf_2201, MetaCyc_GHXI_2257_MONOMER, Galf_0798, Galf_1660, Galf_2152, Galf_1726, Galf_1515, Galf_1725, MetaCyc_GHXI_1775_MONOMER, Galf_1729, MetaCyc_GHXI_1779_MONOMER, Galf_2686, MetaCyc_GHXI_2746_MONOMER, Galf_2094, MetaCyc_GHXI_2149_MONOMER, Galf_0329, MetaCyc_GHXI_341_MONOMER, Galf_0095, Galf_1209

Subsystem: Lysine biosynthesis